Cardiolipin Biosynthesis CL(20:2(11Z,14Z)/20:2(11Z,14Z)/18:1(9Z)/20:3(11Z,14Z,17Z)) (SMP0246672)

Organism: Homo sapiens
Category: Metabolite Pathway / Metabolic

Description
Cardiolipin (CL) is an important component of the inner mitochondrial membrane where it constitutes about 20% of the total lipid composition. It is essential for the optimal function of numerous enzymes that are involved in mitochondrial energy metabolism (Wikipedia). Cardiolipin biosynthesis occurs mainly in the mitochondria, but there also exists an alternative synthesis route for CDP-diacylglycerol that takes place in the endoplasmic reticulum. This second route may supplement this pathway. All membrane-localized enzymes are coloured dark green in the image. First, dihydroxyacetone phosphate (or glycerone phosphate) from glycolysis is used by the cytosolic enzyme glycerol-3-phosphate dehydrogenase [NAD(+)] to synthesize sn-glycerol 3-phosphate. Second, the mitochondrial outer membrane enzyme glycerol-3-phosphate acyltransferase esterifies an acyl-group to the sn-1 position of sn-glycerol 3-phosphate to form 1-acyl-sn-glycerol 3-phosphate (lysophosphatidic acid or LPA). Third, the enzyme 1-acyl-sn-glycerol-3-phosphate acyltransferase converts LPA into phosphatidic acid (PA or 1,2-diacyl-sn-glycerol 3-phosphate) by esterifying an acyl-group to the sn-2 position of the glycerol backbone. PA is then transferred to the inner mitochondrial membrane to continue cardiolipin synthesis. Fourth, magnesium-dependent phosphatidate cytidylyltransferase catalyzes the conversion of PA into CDP-diacylglycerol. Fifth, CDP-diacylglycerol--glycerol-3-phosphate 3-phosphatidyltransferase synthesizes phosphatidylglycerophosphate (PGP). Sixth, phosphatidylglycerophosphatase and protein-tyrosine phosphatase dephosphorylates PGP to form phosphatidylglycerol (PG). Last, cardiolipin synthase catalyzes the synthesis of cardiolipin by transferring a phosphatidyl group from a second CDP-diacylglycerol to PG. It requires a divalent metal cation cofactor.

Reactions among these elements
1. Dihydroxyacetone phosphate + NADH => Glycerol 3-phosphate + NAD; enzyme: Glycerol-3-phosphate dehydrogenase [NAD(+)], cytoplasmic (GPD1)
2. Eicosadienoyl-CoA + Glycerol 3-phosphate => Coenzyme A + LysoPA(20:2(11Z,14Z)/0:0); enzyme: Glycerol-3-phosphate acyltransferase (GPAM)
3. LysoPA(20:2(11Z,14Z)/0:0) + Eicosadienoyl-CoA => Coenzyme A + PA(20:2(11Z,14Z)/20:2(11Z,14Z)); enzyme: 1-Acyl-sn-glycerol-3-phosphate acyltransferase epsilon

Proteins
Glycerol-3-phosphate dehydrogenase [NAD(+)], cytoplasmic (GPD1, P21695); 1-Acyl-sn-glycerol-3-phosphate acyltransferase epsilon (AGPAT5, Q9NUQ2); Phosphatidate cytidylyltransferase 2 (CDS2, O95674); CDP-diacylglycerol--glycerol-3-phosphate 3-phosphatidyltransferase, mitochondrial (PGS1, Q32NB8); Phosphatidylglycerophosphatase and protein-tyrosine phosphatase 1 (PTPMT1, Q8WUK0); Cardiolipin synthase (CRLS1, Q9UJA2); Glycerol-3-phosphate acyltransferase

Genes in the diagram
GPAM

Metabolites
Coenzyme A; Cytidine monophosphate; Cytidine triphosphate; Dihydroxyacetone phosphate; Eicosadienoyl-CoA; Glycerol 3-phosphate; Hydrogen Ion; LysoPA(20:2(11Z,14Z)/0:0); NAD; NADH; PA(20:2(11Z,14Z)/20:2(11Z,14Z)); PG(16:0/16:0); Phosphate; Pyrophosphate; Water

References
PMID 16678169, PMID 21173190, PMID 22409430, PMID 16460752, PMID 24549054, PMID 7772607, PMID 14702039, PMID 17974005